Lactobacillus_reuteri_MM4_1A_ (opencobra/cobratoolbox): Alanine and aspartate metabolism
Organism: Limosilactobacillus reuteri MM4-1A
9 reactions and 10 genes.

1. alanine racemase, EC 5.1.1.1
   L-alanine ⇌ D-alanine  (cytosol)
   Genes: 548485.3.peg.1828

2. D-alanine--D-alanine ligase (EC 6.3.2.4)
   ATP + 2 D-alanine → H+ + phosphate + ADP + D-Alanyl-D-alanine  (cytosol)
   Genes: 548485.3.peg.652

3. argininosuccinate lyase, EC 4.3.2.1
   N(omega)-(L-Arginino)succinate ⇌ Fumarate + L-argininium(1+)  (cytosol)
   Genes: 548485.3.peg.1122

4. argininosuccinate synthase, reversible
   ATP + L-aspartate(1-) + L-citrulline ⇌ H+ + AMP + Diphosphate + N(omega)-(L-Arginino)succinate  (cytosol)
   Genes: 548485.3.peg.1121

5. asparagine synthase (glutamine-hydrolysing), EC 6.3.5.4
   H2O + ATP + L-glutamine + L-aspartate(1-) → H+ + L-glutamate(1-) + AMP + Diphosphate + L-asparagine  (cytosol)
   Genes: 548485.3.peg.349

6. L-Asparagine amidohydrolase Alanine and aspartate metabolism / Cyanoamino acid metabolism / Nitrogen metabolism EC:3.5.1.1 EC:3.5.1.38
   H2O + L-asparagine → L-aspartate(1-) + Ammonium  (cytosol)
   Genes: 548485.3.peg.387

7. asparagine synthetase, EC 6.3.1.1, 6.3.5.4
   ATP + L-aspartate(1-) + Ammonium → H+ + AMP + Diphosphate + L-asparagine  (cytosol)
   Genes: 548485.3.peg.400

8. L-aspartase, EC 4.3.1.1
   L-aspartate(1-) → Fumarate + Ammonium  (cytosol)
   Genes: 548485.3.peg.1005

9. aspartate transaminase, EC 2.6.1.1
   2-Oxoglutarate + L-aspartate(1-) ⇌ L-glutamate(1-) + Oxaloacetate  (cytosol)
   Genes: 548485.3.peg.356 or 548485.3.peg.373